Pathway: Starch and sucrose metabolism - Myroides sp. ZB35
KEGG pathway myz00500
Organism: Myroides sp. ZB35 (Prokaryotes > Bacteria > Bacteroidota > Myroides)
Projected from a reference pathway through KEGG orthologs, so not all of it need apply to this organism.
Only part of this genome's gene assignments is listed here.
Class: Metabolism > Carbohydrate metabolism

[Reactions]
* ADP-glucose => Amylose. ADP-glucose + Amylose <=> ADP + Amylose (R02421, EC 2.4.1.21). Catalysed by starch synthase: BK054_06055.
* D-Glucose 1-phosphate <=> D-Glucose 6-phosphate (R08639, EC 5.4.2.2). Catalysed by phosphoglucomutase: BK054_00795.
* D-Glucose 6-phosphate <=> D-Fructose 6-phosphate (R00771, EC 5.3.1.9). Catalysed by glucose-6-phosphate isomerase: BK054_06220.
* D-Fructose => D-Fructose 6-phosphate. ATP + D-Fructose <=> ADP + D-Fructose 6-phosphate (R00760, EC 2.7.1.4). Catalysed by fructokinase: BK054_06400.
